L-phenylalanine degradation IV (mammalian, via side chain) in an organism or community that the file does not name
Subsystem of filtered-Reactions.tbl (DriesClose/Validation-PaRMMoSaHN), a genome-scale metabolic model of an organism or community that the file does not name. It holds 3 reactions and 3 genes.

- 2-Oxoglutarate + L-Tryptophan <=> L-Glutamate + Indolepyruvate in the cytosol. L-Tryptophan:2-oxoglutarate aminotransferase (EC 2.6.1.1, 2.6.1.57, 2.6.1.27), encoded by EABAIN_00200 or EABAIN_00975 or EABAIN_10010.
- 2-Oxoglutarate + L-Phenylalanine <=> L-Glutamate + Phenylpyruvate in the cytosol. L-Phenylalanine:2-oxoglutarate aminotransferase (EC 2.6.1.1, 2.6.1.57, 2.6.1.27), encoded by EABAIN_00200 or EABAIN_00975 or EABAIN_10010.
- 2-Oxoglutarate + 5-Hydroxy-L-tryptophan <=> L-Glutamate + 5-Hydroxyindolepyruvate in the cytosol. 5-Hydroxy-L-tryptophan:2-oxoglutarate aminotransferase (EC 2.6.1.1, 2.6.1.57, 2.6.1.27), encoded by EABAIN_00200 or EABAIN_00975 or EABAIN_10010.